Vitamin B2 metabolism in Enterococcus faecalis T4
Subsystem of AGORA2 Enterococcus faecalis T4, a genome-scale metabolic model of Enterococcus faecalis T4, version 2.01. It holds 6 reactions and 6 genes.

- 4 Fe2+ + 4 H+ + O2 → 4 Fe3+ + 2 H2O in the cytosol. Ferroxidase (EC 1.16.3.1), encoded by WUA_RS17455.
- ATP + GTP → AMP + Guanosine 3-diphosphate 5-triphosphate + H+ in the cytosol. GTP diphosphokinase (EC 2.7.6.5), encoded by WUA_RS12505 or WUA_RS15170.
- H2O + NMN → phosphate + N-Ribosylnicotinamide in the cytosol. 5-Nucleotidase (dTMP) (EC 3.1.3.35, 3.1.3.5, 3.1.3.89), encoded by WUA_RS04030.
- 5-Amino-6-(5-phosphoribitylamino)uracil + H2O → 4-(1-D-Ribitylamino)-5-aminouracil + phosphate in the cytosol. pyrimidine phosphatase (EC 3.1.3.-), encoded by 1169253.3.924.peg.
- ATP + Riboflavin → ADP + FMN + H+ in the cytosol. Riboflavin Kinase (EC 2.7.1.26), encoded by 1169253.3.1172_17_19.peg.
- ATP + FMN + H+ → FAD + Diphosphate in the cytosol. FMN Adenylyltransferase (EC 2.7.7.2), encoded by 1169253.3.1172_17_19.peg.

Genes: WUA_RS17455, 1169253.3.1172_17_19.peg, WUA_RS12505, WUA_RS15170, WUA_RS04030, 1169253.3.924.peg